acetate and ATP formation from acetyl-CoA I in an organism or community that the file does not name
Subsystem of BL (cumbof/muODE), a genome-scale metabolic model of an organism or community that the file does not name. It holds 3 reactions and 3 genes.

- Phosphate + Acetyl-CoA <-> CoA + Acetylphosphate in the cytosol. acetyl-CoA:phosphate acetyltransferase (EC 2.3.1.8), encoded by CP001095_1_1785. KEGG R00230; MetaNetX MNXR103319.
- ATP + Acetate <-> ADP + Acetylphosphate in the cytosol. ATP:acetate phosphotransferase (EC 2.7.2.1), encoded by CP001095_1_1786 or CP001095_1_2003. KEGG R00315; MetaNetX MNXR95269.
- ATP + Propionate <-> ADP + Propionyl phosphate in the cytosol. ATP:propanoate phosphotransferase (EC 2.7.2.15, 2.7.2.1), encoded by CP001095_1_1786 or CP001095_1_2003. KEGG R01353; MetaNetX MNXR106946.